2702.484 (emmamglass/bacterialvaginosis_interactions): Pyruvate metabolism
Organism: Gardnerella vaginalis
4 reactions and 4 genes.
The model file names no subsystems; reactions are grouped by the subsystem or pathway that their identifiers have in BiGG, VMH, KEGG or MetaCyc, so a group may be only a fragment of its pathway.
Identifiers like gva:HMPREF0424_0886 are KEGG genes, often of other species, which seem to stand in for this genome's matching genes.

reaction | equation | compartment | EC | gene rule | PMID
rxn34258_c: Pyruvate Formate Lyase | CoA + Pyruvate ⇌ Acetyl-CoA + Formate | cytosol | 2.3.1.54 | gva:HMPREF0424_0886 | -
rxn01667_c: NTP:pyruvate O2-phosphotransferase | NTP + Pyruvate ⇌ NDP + Phosphoenolpyruvate + H+ | cytosol | 2.7.1.40 | gva:HMPREF0424_0607 | -
rxn32421_c: Phosphoenolpyruvate Carboxylase | H2O + CO2 + Phosphoenolpyruvate ⇌ Phosphate + Oxaloacetate + H+ | cytosol | 4.1.1.31 | gva:HMPREF0424_0018 | -
rxn33079_c: Glyoxalase Ii | (R)-S-Lactoylglutathione + H2O ⇌ GSH + D-Lactate + H+ | cytosol | 3.1.2.6 | hde:HDEF_2129 | -

Genes: gva:HMPREF0424_0018, gva:HMPREF0424_0886, gva:HMPREF0424_0607, hde:HDEF_2129